A KEGG organism pathway
Organism: Aquipseudomonas alcaligenes (Prokaryotes > Bacteria > other Gammaproteobacteria > Aquipseudomonas)
The steps and any description are KEGG's general ones. This genome's genes are matched to them by orthology.
Only part of this genome's gene assignments is listed here.

Reaction sequence 1
1) ADP => dADP. dADP + Thioredoxin disulfide + H2O <=> Thioredoxin + ADP (R02017, EC 1.17.4.1). Catalysed by ribonucleoside-diphosphate reductase alpha chain: A0T30_08445; ribonucleoside-diphosphate reductase beta chain: A0T30_08440.
2) dADP <=> dATP. ATP + dADP <=> ADP + dATP (R01137, EC 2.7.4.6). Catalysed by nucleoside-diphosphate kinase: A0T30_17725.
3) New starting compound: GDP => dGDP. dGDP + Thioredoxin disulfide + H2O <=> GDP + Thioredoxin (R02019, EC 1.17.4.1). Catalysed by ribonucleoside-diphosphate reductase alpha chain: A0T30_08445; ribonucleoside-diphosphate reductase beta chain: A0T30_08440.
4) dGDP <=> dGTP. ATP + dGDP <=> ADP + dGTP (R01857, EC 2.7.4.6). Catalysed by nucleoside-diphosphate kinase: A0T30_17725.
5) New starting compound: CDP => dCDP. dCDP + Thioredoxin disulfide + H2O <=> Thioredoxin + CDP (R02024, EC 1.17.4.1). Catalysed by ribonucleoside-diphosphate reductase alpha chain: A0T30_08445; ribonucleoside-diphosphate reductase beta chain: A0T30_08440.
6) dCDP <=> dCTP. ATP + dCDP <=> ADP + dCTP (R02326, EC 2.7.4.6). Catalysed by nucleoside-diphosphate kinase: A0T30_17725.
7) New starting compound: UDP <=> dUDP. dUDP + Thioredoxin disulfide + H2O <=> Thioredoxin + UDP (R02018, EC 1.17.4.1). Catalysed by ribonucleoside-diphosphate reductase alpha chain: A0T30_08445; ribonucleoside-diphosphate reductase beta chain: A0T30_08440.
8) dUDP <=> dUTP. ATP + dUDP <=> ADP + dUTP (R02331, EC 2.7.4.6). Catalysed by nucleoside-diphosphate kinase: A0T30_17725.

Reaction sequence 2
1) UDP <=> dUDP. Reaction R02018 (A0T30_08445, A0T30_08440), as in step 7 of reaction sequence 1.
2) dUDP <=> dUTP. Reaction R02331 (A0T30_17725), as in step 8 of reaction sequence 1.
3) dUTP => dUMP. dUTP + H2O <=> dUMP + Diphosphate (R02100, EC 3.6.1.23). Catalysed by dUTP diphosphatase: A0T30_01010.
4) dUMP => dTMP. dUMP + 5,10-Methylenetetrahydrofolate <=> Dihydrofolate + dTMP (R02101, EC 2.1.1.45). Catalysed by thymidylate synthase: A0T30_00585.
5) dTMP => dTDP. ATP + dTMP <=> ADP + dTDP (R02094, EC 2.7.4.9). Catalysed by dTMP kinase: A0T30_14250.
6) dTDP <=> dTTP. ATP + dTDP <=> ADP + dTTP (R02093, EC 2.7.4.6). Catalysed by nucleoside-diphosphate kinase: A0T30_17725.

Reaction sequence 3
1) IMP => Xanthosine 5'-phosphate. IMP + NAD+ + H2O <=> Xanthosine 5'-phosphate + NADH + H+ (R01130, EC 1.1.1.205). Catalysed by IMP dehydrogenase: A0T30_17640.
2) Xanthosine 5'-phosphate => GMP. ATP + Xanthosine 5'-phosphate + Ammonia <=> AMP + Diphosphate + GMP (R01230, EC 6.3.5.2). Catalysed by GMP synthase (glutamine-hydrolysing): A0T30_14135, guaA (A0T30_17635). Alternatively: ATP + Xanthosine 5'-phosphate + L-Glutamine + H2O <=> AMP + Diphosphate + GMP + L-Glutamate (R01231, EC 6.3.5.2). Catalysed by GMP synthase (glutamine-hydrolysing): A0T30_14135, guaA.
3) GMP <=> GDP. ATP + GMP <=> ADP + GDP (R00332, EC 2.7.4.8). Catalysed by guanylate kinase: A0T30_01060.
4) GDP <=> GTP. ATP + GDP <=> ADP + GTP (R00330, EC 2.7.4.6). Catalysed by nucleoside-diphosphate kinase: A0T30_17725.

Reaction sequence 4
1) UMP <=> UDP. ATP + UMP <=> ADP + UDP (R00158, EC 2.7.4.22). Catalysed by uridylate kinase: A0T30_07340.
2) UDP <=> UTP. ATP + UDP <=> ADP + UTP (R00156, EC 2.7.4.6). Catalysed by nucleoside-diphosphate kinase: A0T30_17725.
3) UTP => CTP. ATP + UTP + Ammonia <=> ADP + Orthophosphate + CTP (R00571, EC 6.3.4.2). Catalysed by CTP synthase: pyrG (A0T30_07420). Alternatively: ATP + UTP + L-Glutamine + H2O <=> ADP + Orthophosphate + CTP + L-Glutamate (R00573, EC 6.3.4.2). Catalysed by CTP synthase: pyrG.
4) CTP <=> CDP. ATP + CDP <=> ADP + CTP (R00570, EC 2.7.4.6). Catalysed by nucleoside-diphosphate kinase: A0T30_17725.

Reaction sequence 5
1) IMP => N6-(1,2-Dicarboxyethyl)-AMP. GTP + IMP + L-Aspartate <=> GDP + Orthophosphate + N6-(1,2-Dicarboxyethyl)-AMP (R01135, EC 6.3.4.4). Catalysed by adenylosuccinate synthase: A0T30_04935.
2) N6-(1,2-Dicarboxyethyl)-AMP => AMP. N6-(1,2-Dicarboxyethyl)-AMP <=> Fumarate + AMP (R01083, EC 4.3.2.2). Catalysed by adenylosuccinate lyase: A0T30_13245.
3) AMP <=> ADP. ATP + AMP <=> 2 ADP (R00127, EC 2.7.4.3). Catalysed by adenylate kinase: A0T30_07140.
4) ADP <=> ATP. ATP + NDP <=> ADP + Nucleoside triphosphate (R00331, EC 2.7.4.6). Catalysed by nucleoside-diphosphate kinase: A0T30_17725.

Reaction sequence 6 (genes listed for only part of it)
1) AMP => IMP. Reaction R00181.
2) IMP => Inosine. IMP + H2O <=> Inosine + Orthophosphate (R01126, EC 3.1.3.5, 3.1.3.-). Catalysed by 5'/3'-nucleotidase: A0T30_17075; GMP/IMP 5'-nucleotidase: A0T30_00340.
3) From the substrate of step 1: AMP => Adenosine. AMP + H2O <=> Adenosine + Orthophosphate (R00183, EC 3.1.3.5). Catalysed by 5'/3'-nucleotidase: A0T30_17075.
4) Adenosine => Inosine. Adenosine + H2O <=> Inosine + Ammonia (R01560, EC 3.5.4.4). Catalysed by purine-nucleoside/S-methyl-5'-thioadenosine phosphorylase / adenosine deaminase: A0T30_18765.
5) Inosine <=> Hypoxanthine. Inosine + Orthophosphate <=> Hypoxanthine + alpha-D-Ribose 1-phosphate (R01863, EC 2.4.2.1). Catalysed by purine-nucleoside/S-methyl-5'-thioadenosine phosphorylase / adenosine deaminase: A0T30_18765; purine/pyrimidine-nucleoside phosphorylase: A0T30_11925.
6) Hypoxanthine => Xanthine. Reaction R01768 or R01769.
7) Xanthine => Urate. Reaction R02103 or R02107.

Reaction sequence 7 (genes listed for only part of it)
1) GMP => Guanosine. GMP + H2O <=> Guanosine + Orthophosphate (R01227, EC 3.1.3.5, 3.1.3.-). Catalysed by 5'/3'-nucleotidase: A0T30_17075; GMP/IMP 5'-nucleotidase: A0T30_00340.
2) Guanosine <=> Guanine. Guanosine + Orthophosphate <=> Guanine + alpha-D-Ribose 1-phosphate (R02147, EC 2.4.2.1). Catalysed by purine-nucleoside/S-methyl-5'-thioadenosine phosphorylase / adenosine deaminase: A0T30_18765; purine/pyrimidine-nucleoside phosphorylase: A0T30_11925.
3) Guanine => Xanthine. Reaction R01676.
4) Xanthine => Urate. Reaction R02103 or R02107.

Further reactions
AMP => Adenine. AMP + H2O <=> Adenine + D-Ribose 5-phosphate (R00182, EC 3.2.2.4). Catalysed by AMP nucleosidase: A0T30_05285; pyrimidine/purine-5'-nucleotide nucleosidase: A0T30_03635.
Adenine <=> AMP. AMP + Diphosphate <=> Adenine + 5-Phospho-alpha-D-ribose 1-diphosphate (R00190, EC 2.4.2.7). Catalysed by adenine phosphoribosyltransferase: A0T30_11715.
Adenine => Hypoxanthine. Adenine + H2O <=> Hypoxanthine + Ammonia (R01244, EC 3.5.4.2). Catalysed by adenine deaminase: A0T30_10900.
Hypoxanthine => IMP. IMP + Diphosphate <=> Hypoxanthine + 5-Phospho-alpha-D-ribose 1-diphosphate (R01132, EC 2.4.2.8). Catalysed by hypoxanthine phosphoribosyltransferase: A0T30_17265.
dGTP => Deoxyguanosine. dGTP + H2O <=> Deoxyguanosine + Triphosphate (R01856, EC 3.1.5.1). Catalysed by dGTPase: A0T30_11110, A0T30_16675.
dGMP => Deoxyguanosine. dGMP + H2O <=> Deoxyguanosine + Orthophosphate (R01968, EC 3.1.3.5). Catalysed by 5'/3'-nucleotidase: A0T30_17075.
Guanine => GMP. GMP + Diphosphate <=> Guanine + 5-Phospho-alpha-D-ribose 1-diphosphate (R01229, EC 2.4.2.8). Catalysed by hypoxanthine phosphoribosyltransferase: A0T30_17265.
dGMP <=> dGDP. ATP + dGMP <=> ADP + dGDP (R02090, EC 2.7.4.8). Catalysed by guanylate kinase: A0T30_01060.
CMP => Cytosine. CMP + H2O <=> Cytosine + D-Ribose 5-phosphate (R00510, EC 3.2.2.10). Catalysed by pyrimidine/purine-5'-nucleotide nucleosidase: A0T30_03635.
Uracil => UMP. UMP + Diphosphate <=> Uracil + 5-Phospho-alpha-D-ribose 1-diphosphate (R00966, EC 2.4.2.9). Catalysed by uracil phosphoribosyltransferase: upp (A0T30_17270); pyrimidine operon attenuation protein / uracil phosphoribosyltransferase: A0T30_03525.
UMP => Uridine. UMP + H2O <=> Uridine + Orthophosphate (R00963, EC 3.1.3.5). Catalysed by 5'/3'-nucleotidase: A0T30_17075.
UMP => Uracil. UMP + H2O <=> Uracil + D-Ribose 5-phosphate (R12955, EC 3.2.2.10). Catalysed by pyrimidine/purine-5'-nucleotide nucleosidase: A0T30_03635.
Uridine <=> Uracil. Uridine + Orthophosphate <=> Uracil + alpha-D-Ribose 1-phosphate (R01876, EC 2.4.2.2). Catalysed by purine/pyrimidine-nucleoside phosphorylase: A0T30_11925.
CMP => Cytidine. CMP + H2O <=> Cytidine + Orthophosphate (R00511, EC 3.1.3.5). Catalysed by 5'/3'-nucleotidase: A0T30_17075.
CMP <=> CDP. ATP + CMP <=> ADP + CDP (R00512, EC 2.7.4.25). Catalysed by CMP/dCMP kinase: A0T30_15190.
Cytidine <=> Cytosine. Cytidine + Orthophosphate <=> Cytosine + alpha-D-Ribose 1-phosphate (R02296, EC 2.4.2.2). Catalysed by purine/pyrimidine-nucleoside phosphorylase: A0T30_11925.
dUMP => dUDP. ATP + dUMP <=> ADP + dUDP (R02098, EC 2.7.4.9). Catalysed by dTMP kinase: A0T30_14250.
dUMP => Deoxyuridine. dUMP + H2O <=> Deoxyuridine + Orthophosphate (R02102, EC 3.1.3.5). Catalysed by 5'/3'-nucleotidase: A0T30_17075.
dCMP => Deoxycytidine. dCMP + H2O <=> Deoxycytidine + Orthophosphate (R01664, EC 3.1.3.5). Catalysed by 5'/3'-nucleotidase: A0T30_17075.
dCMP <=> dCDP. ATP + dCMP <=> ADP + dCDP (R01665, EC 2.7.4.25). Catalysed by CMP/dCMP kinase: A0T30_15190.
dCTP => dUTP. dCTP + H2O <=> dUTP + Ammonia (R02325, EC 3.5.4.13). Catalysed by dCTP deaminase: dcd (A0T30_10035).
dTMP => Thymidine. dTMP + H2O <=> Thymidine + Orthophosphate (R01569, EC 3.1.3.5). Catalysed by 5'/3'-nucleotidase: A0T30_17075.
dTMP => Thymine. dTMP + H2O <=> Thymine + 2-Deoxy-D-ribose 1-phosphate (R12956, EC 3.2.2.10). Catalysed by pyrimidine/purine-5'-nucleotide nucleosidase: A0T30_03635.
Thymidine <=> Thymine. Thymidine + Orthophosphate <=> Thymine + 2-Deoxy-D-ribose 1-phosphate (R01570, EC 2.4.2.2). Catalysed by purine/pyrimidine-nucleoside phosphorylase: A0T30_11925.
dTTP => dTMP. dTTP + H2O <=> dTMP + Diphosphate (R11323, EC 3.6.1.9). Catalysed by nucleoside triphosphate diphosphatase: A0T30_16385.
Adenosine <=> Adenine. Adenosine + Orthophosphate <=> Adenine + alpha-D-Ribose 1-phosphate (R01561, EC 2.4.2.1). Catalysed by purine-nucleoside/S-methyl-5'-thioadenosine phosphorylase / adenosine deaminase: A0T30_18765; purine/pyrimidine-nucleoside phosphorylase: A0T30_11925.
Xanthine => Xanthosine 5'-phosphate. Xanthosine 5'-phosphate + Diphosphate <=> Xanthine + 5-Phospho-alpha-D-ribose 1-diphosphate (R02142, EC 2.4.2.8). Catalysed by hypoxanthine phosphoribosyltransferase: A0T30_17265.
Xanthosine 5'-phosphate => Xanthosine. Xanthosine 5'-phosphate + H2O <=> Xanthosine + Orthophosphate (R02719, EC 3.1.3.5). Catalysed by 5'/3'-nucleotidase: A0T30_17075.
Xanthosine <=> Xanthine. Xanthosine + Orthophosphate <=> Xanthine + alpha-D-Ribose 1-phosphate (R02297, EC 2.4.2.1). Catalysed by purine/pyrimidine-nucleoside phosphorylase: A0T30_11925.
ATP => AMP. ATP + H2O <=> AMP + Diphosphate (R00087, EC 3.6.1.9). Catalysed by nucleoside triphosphate diphosphatase: A0T30_16385.
GTP => GMP. GTP + H2O <=> GMP + Diphosphate (R00426, EC 3.6.1.9). Catalysed by nucleoside triphosphate diphosphatase: A0T30_16385.
UTP => UMP. UTP + H2O <=> UMP + Diphosphate (R00662, EC 3.6.1.9). Catalysed by nucleoside triphosphate diphosphatase: A0T30_16385.
CTP => CMP. CTP + H2O <=> CMP + Diphosphate (R00515, EC 3.6.1.9). Catalysed by nucleoside triphosphate diphosphatase: A0T30_16385.
XTP => Xanthosine 5'-phosphate. XTP + H2O <=> Xanthosine 5'-phosphate + Diphosphate (R02720, EC 3.6.1.66). Catalysed by XTP/dITP diphosphohydrolase: A0T30_03445.
dIDP <=> dITP. ATP + dIDP <=> ADP + dITP (R03530, EC 2.7.4.6). Catalysed by nucleoside-diphosphate kinase: A0T30_17725.
dITP => 2'-Deoxyinosine 5'-phosphate. dITP + H2O <=> 2'-Deoxyinosine 5'-phosphate + Diphosphate (R03531, EC 3.6.1.66). Catalysed by XTP/dITP diphosphohydrolase: A0T30_03445.
2'-Deoxyinosine 5'-phosphate => Deoxyinosine. 2'-Deoxyinosine 5'-phosphate + H2O <=> Deoxyinosine + Orthophosphate (R12958, EC 3.1.3.5). Catalysed by 5'/3'-nucleotidase: A0T30_17075.
IDP <=> ITP. ATP + IDP <=> ADP + ITP (R00722, EC 2.7.4.6). Catalysed by nucleoside-diphosphate kinase: A0T30_17725.
dAMP <=> dADP. ATP + dAMP <=> ADP + dADP (R01547, EC 2.7.4.3). Catalysed by adenylate kinase: A0T30_07140.
dAMP => Deoxyadenosine. dAMP + H2O <=> Deoxyadenosine + Orthophosphate (R02088, EC 3.1.3.5). Catalysed by 5'/3'-nucleotidase: A0T30_17075.

The pathway described above: Nucleotide metabolism - Aquipseudomonas alcaligenes
KEGG pathway palc01232
Class: Pathway map

Modules complete in this genome
Adenine ribonucleotide biosynthesis, IMP => ADP,ATP (M00049)
Guanine ribonucleotide biosynthesis, IMP => GDP,GTP (M00050)
Pyrimidine ribonucleotide biosynthesis, UMP => UDP/UTP,CDP/CTP (M00052)
Deoxyribonucleotide biosynthesis, ADP/GDP/CDP/UDP => dATP/dGTP/dCTP/dUTP (M00053)
Pyrimidine deoxyribonucleotide biosynthesis, UDP => dTTP (M00938)
